Pentose and glucuronate interconversions in an organism or community that the file does not name
Subsystem of lane122s000520_bin.1.p (franciscozorrilla/soil_auxo), a genome-scale metabolic model of an organism or community that the file does not name. It holds 3 reactions and 2 genes.
The model file names no subsystems; reactions are grouped by the subsystem or pathway that their identifiers have in BiGG, VMH, KEGG or MetaCyc, so a group may be only a fragment of its pathway.

reaction | equation | compartment | EC | gene rule | PMID
Rbtt2: Ribitol transport in via proton symporter | H+ [extracellular space] + Ribitol [extracellular space] -> H+ [cytosol] + Ribitol [cytosol] | several | - | - | -
RBTDG: Ribitol dehydrogenase | NAD+ + Ribitol <-> H+ + NADH + D-Ribulose | cytosol | 1.1.1.56 | NODE_4_length_189381_cov_22_077283_72 | -
RBK_Dr: D-ribulokinase (D-ribulose) | ATP + D-Ribulose -> ADP + H+ + D-Ribulose 5-phosphate | cytosol | 2.7.1.16, 2.7.1.47 | NODE_4_length_189381_cov_22_077283_73 | -